Pathway: Ascorbate and aldarate metabolism - Serratia marcescens SM39
KEGG pathway smar00053
Organism: Serratia marcescens SM39 (Prokaryotes > Bacteria > Enterobacteria > Serratia)
Projected from a reference pathway through KEGG orthologs, so not all of it need apply to this organism.
Class: Metabolism > Carbohydrate metabolism

Ascorbate degradation, ascorbate => D-xylulose-5P (module M00550, complete in this genome)
1. Ascorbate => L-Ascorbate 6-phosphate. Protein N(pi)-phospho-L-histidine + Ascorbate <=> Protein histidine + L-Ascorbate 6-phosphate (R07671, EC 2.7.1.194). Catalysed by ascorbate PTS system EIIA or EIIAB component: SM39_2918, ulaC (SM39_4091); ascorbate PTS system EIIB component: SM39_2917, ulaB (SM39_4092); ascorbate PTS system EIIC component: SM39_2916, ulaA (SM39_4093).
2. L-Ascorbate 6-phosphate => 3-Dehydro-L-gulonate 6-phosphate. L-Ascorbate 6-phosphate + H2O <=> 3-Dehydro-L-gulonate 6-phosphate (R07677, EC 3.1.1.-). Catalysed by L-ascorbate 6-phosphate lactonase: ulaG (SM39_4094).
3. 3-Dehydro-L-gulonate 6-phosphate => L-Xylulose 5-phosphate. 3-Dehydro-L-gulonate 6-phosphate + H+ <=> L-Xylulose 5-phosphate + CO2 (R07125, EC 4.1.1.85). Catalysed by 3-dehydro-L-gulonate-6-phosphate decarboxylase: ulaD (SM39_4090).
4. L-Xylulose 5-phosphate => L-Ribulose 5-phosphate. L-Ribulose 5-phosphate <=> L-Xylulose 5-phosphate (R03244, EC 5.1.3.22). Catalysed by L-ribulose-5-phosphate 3-epimerase: ulaE (SM39_4089), sgbU (SM39_2759).
5. L-Ribulose 5-phosphate <=> D-Xylulose 5-phosphate (R05850, EC 5.1.3.4). Catalysed by L-ribulose-5-phosphate 4-epimerase: ulaF (SM39_4088), sgbE (SM39_2758).

UDP-GlcA/GalA biosynthesis, UDP-Glc => UDP-GlcA => UDP-GalA (module M00999, complete in this genome)
1. UDP-glucose => UDP-glucuronate. UDP-glucose + H2O + 2 NAD+ <=> UDP-glucuronate + 2 NADH + 2 H+ (R00286, EC 1.1.1.22). Catalysed by UDPglucose 6-dehydrogenase: ugd (SM39_2181).
2. UDP-glucuronate <=> UDP-D-galacturonate (R01385, EC 5.1.3.6). Catalysed by UDP-glucuronate 4-epimerase: uge (SM39_2180).

Further reactions
  2,5-Dioxopentanoate <=> 2-Oxoglutarate. 2,5-Dioxopentanoate + NADP+ + H2O <=> 2-Oxoglutarate + NADPH + H+ (R00264, EC 1.2.1.26). Catalysed by 2,5-dioxopentanoate dehydrogenase: SM39_1305.
  3-Dehydro-L-gulonate => 3-Dehydro-L-gulonate 6-phosphate. 3-Dehydro-L-gulonate + ATP <=> 3-Dehydro-L-gulonate 6-phosphate + ADP (R07127, EC 2.7.1.53). Catalysed by L-xylulokinase: sgbK (SM39_2760).

Modules complete in this genome
  Ascorbate degradation, ascorbate => D-xylulose-5P (M00550)
  UDP-GlcA/GalA biosynthesis, UDP-Glc => UDP-GlcA => UDP-GalA (M00999)
